Glyoxylate and dicarboxylate metabolism in Treponema denticola ATCC 35404
Subsystem of AGORA2 Treponema denticola ATCC 35404, a genome-scale metabolic model of Treponema denticola ATCC 35404, version 2.01. It holds 5 reactions and 5 genes.

1. Glyoxylate Oxidase
   glyoxylate + H2O + NAD+ → 2 H+ + NADH + oxalate(2-)  (cytosol)
   Genes: HMPREF9721_RS05895

2. Phosphoglycolate Phosphatase, EC 3.1.3.18
   2-phosphonatoglycolate(3-) + H2O → glycolate + phosphate  (cytosol)
   Genes: HMPREF9721_RS06850

3. L(+)-tartrate dehydratase, EC 4.2.1.32
   L-tartrate → H2O + Oxaloacetate  (cytosol)
   Genes: HMPREF9721_RS01550 or HMPREF9721_RS01545

4. tartronate semialdehyde reductase irreversible
   2-Hydroxy-3-oxopropanoate + H+ + NADH → D-glycerate + NAD+  (cytosol)
   Genes: HMPREF9721_RS11990

5. tartronate semialdehyde reductase, NADP, EC 1.1.1.60
   2-Hydroxy-3-oxopropanoate + H+ + NADPH ⇌ D-glycerate + NADP+  (cytosol)
   Genes: HMPREF9721_RS11990

Genes: HMPREF9721_RS05895, HMPREF9721_RS06850, HMPREF9721_RS01550, HMPREF9721_RS01545, HMPREF9721_RS11990